D-Alanine metabolism in Streptococcus dysgalactiae subsp. equisimilis
Subsystem of 119602.565 (emmamglass/ProbioticsAndWomensHealth), a genome-scale metabolic model of Streptococcus dysgalactiae subsp. equisimilis. It holds 3 reactions and 5 genes.
The model file names no subsystems; reactions are grouped by the subsystem or pathway that their identifiers have in BiGG, VMH, KEGG or MetaCyc, so a group may be only a fragment of its pathway.
Identifiers like sdg:SDE12394_09240 are KEGG genes, often of other species, which seem to stand in for this genome's matching genes.

- L-Alanine <=> D-Alanine in the cytosol. ALAR (EC 5.1.1.1), encoded by sdg:SDE12394_09240 or rrs:RoseRS_2559.
- D-Alanine + (Ribitol phosphate)n + ATP <=> O-D-Alanyl-poly(ribitol phosphate) + AMP + PPi + H+ in the cytosol. D-Alanine:poly(ribitol phosphate) ligase (AMP-forming) (EC 6.1.1.13), encoded by sdg:SDE12394_06870 or sdg:SDE12394_06860.
- ATP + 2 D-Alanine => Ala-Ala + ADP + Phosphate + H+ in the cytosol. ALAALAr (EC 6.3.2.4), encoded by sds:SDEG_1463.

Genes: sdg:SDE12394_06870, sdg:SDE12394_06860, sds:SDEG_1463, sdg:SDE12394_09240, rrs:RoseRS_2559